Pathway: Pantothenate and CoA biosynthesis - Acinetobacter baumannii AYE
KEGG pathway aby00770
Organism: Acinetobacter baumannii AYE (Prokaryotes > Bacteria > other Gammaproteobacteria > Acinetobacter)
Projected from a reference pathway through KEGG orthologs, so not all of it need apply to this organism.
Class: Metabolism > Metabolism of cofactors and vitamins

Coenzyme A biosynthesis, pantothenate => CoA (module M00120, complete in this genome):
1) Pantothenate => D-4'-Phosphopantothenate. ATP + Pantothenate <=> ADP + D-4'-Phosphopantothenate (R03018, EC 2.7.1.33). Catalysed by type III pantothenate kinase: coaX (ABAYE3016).
2) D-4'-Phosphopantothenate => (R)-4'-Phosphopantothenoyl-L-cysteine. CTP + D-4'-Phosphopantothenate + L-Cysteine <=> CMP + Diphosphate + (R)-4'-Phosphopantothenoyl-L-cysteine (R04231, EC 6.3.2.5). Catalysed by phosphopantothenoylcysteine decarboxylase / phosphopantothenate---cysteine ligase: dfp (ABAYE0524).
3) (R)-4'-Phosphopantothenoyl-L-cysteine => Pantetheine 4'-phosphate. (R)-4'-Phosphopantothenoyl-L-cysteine <=> Pantetheine 4'-phosphate + CO2 (R03269, EC 4.1.1.36). Catalysed by phosphopantothenoylcysteine decarboxylase / phosphopantothenate---cysteine ligase: dfp.
4) Pantetheine 4'-phosphate <=> Dephospho-CoA. ATP + Pantetheine 4'-phosphate <=> Diphosphate + Dephospho-CoA (R03035, EC 2.7.7.3). Catalysed by pantetheine-phosphate adenylyltransferase: coaD (ABAYE2969).
5) Dephospho-CoA => CoA. ATP + Dephospho-CoA <=> ADP + CoA (R00130, EC 2.7.1.24). Catalysed by dephospho-CoA kinase: coaE (ABAYE3447).

Pantothenate biosynthesis, valine/L-aspartate => pantothenate (module M00119, partly present):
1) L-Valine <=> 3-Methyl-2-oxobutanoic acid. L-Valine + 2-Oxoglutarate <=> 3-Methyl-2-oxobutanoic acid + L-Glutamate (R01214, EC 2.6.1.42). Catalysed by branched-chain amino acid aminotransferase: ilvE (ABAYE0577).
2) 3-Methyl-2-oxobutanoic acid => 2-Dehydropantoate. 5,10-Methylenetetrahydrofolate + 3-Methyl-2-oxobutanoic acid + H2O <=> Tetrahydrofolate + 2-Dehydropantoate (R01226, EC 2.1.2.11). Catalysed by 3-methyl-2-oxobutanoate hydroxymethyltransferase: panB (ABAYE3175).
3) 2-Dehydropantoate <=> (R)-Pantoate. Reaction R02472. No gene is listed for this step.
4) New starting compound: L-Aspartate => beta-Alanine. L-Aspartate <=> beta-Alanine + CO2 (R00489, EC 4.1.1.11). Catalysed by aspartate 1-decarboxylase: panD (ABAYE2984).
5) (R)-Pantoate + beta-Alanine => Pantothenate. ATP + (R)-Pantoate + beta-Alanine <=> AMP + Diphosphate + Pantothenate (R02473, EC 6.3.2.1). Catalysed by pantoate--beta-alanine ligase: panC (ABAYE3174).

Further reactions:
- 3-Aminopropanal => beta-Alanine. 3-Aminopropanal + NAD+ + H2O <=> beta-Alanine + NADH + H+ (R00904, EC 1.2.1.3). Catalysed by aldehyde dehydrogenase (NAD+): putative aldehyde dehydrogenase (ABAYE1066).
- Pantetheine 4'-phosphate <=> Dephospho-CoA. Dephospho-CoA + H2O <=> Pantetheine 4'-phosphate + AMP (R03036, EC 3.6.1.9). Catalysed by nucleoside triphosphate diphosphatase: ABAYE3179.
- CoA + Apo-[acyl-carrier protein] => Acyl-carrier protein + Adenosine 3',5'-bisphosphate. CoA + Apo-[acyl-carrier protein] <=> Adenosine 3',5'-bisphosphate + Acyl-carrier protein (R01625, EC 2.7.8.7, 2.7.8.-). Catalysed by enterobactin synthetase component D / holo-[acyl-carrier protein] synthase: ABAYE1103; 4'-phosphopantetheinyl transferase: ABAYE3258, ABAYE3750.
- Pyruvate => (S)-2-Acetolactate. (S)-2-Acetolactate + CO2 <=> 2 Pyruvate (R00226, EC 2.2.1.6). Catalysed by acetolactate synthase I/II/III large subunit: ABAYE2836, ilvI (ABAYE3240); acetolactate synthase I/III small subunit: ilvH (ABAYE3239).
- (S)-2-Acetolactate => (R)-2,3-Dihydroxy-3-methylbutanoate. (R)-2,3-Dihydroxy-3-methylbutanoate + NADP+ <=> (S)-2-Acetolactate + NADPH + H+ (R04439, EC 1.1.1.86). Catalysed by ketol-acid reductoisomerase: ilvC (ABAYE3238).
- (R)-2,3-Dihydroxy-3-methylbutanoate => 3-Methyl-2-oxobutanoic acid. (R)-2,3-Dihydroxy-3-methylbutanoate <=> 3-Methyl-2-oxobutanoic acid + H2O (R04441, EC 4.2.1.9). Catalysed by dihydroxy-acid dehydratase: ilvD (ABAYE0023).
- Pantetheine => Pantetheine 4'-phosphate. ATP + Pantetheine <=> ADP + Pantetheine 4'-phosphate (R02971, EC 2.7.1.33). Catalysed by type III pantothenate kinase: coaX.
- N-((R)-Pantothenoyl)-L-cysteine => (R)-4'-Phosphopantothenoyl-L-cysteine. ATP + N-((R)-Pantothenoyl)-L-cysteine <=> ADP + (R)-4'-Phosphopantothenoyl-L-cysteine (R04391, EC 2.7.1.33). Catalysed by type III pantothenate kinase: coaX.

Modules complete in this genome:
- Valine/isoleucine biosynthesis, pyruvate => valine / 2-oxobutanoate => isoleucine (M00019)
- Coenzyme A biosynthesis, pantothenate => CoA (M00120)
